One subsystem of AGORA2 Staphylococcus aureus ST228 10497, a genome-scale metabolic model of Staphylococcus aureus ST228 10497, version 2.01: 5 reactions and 3 genes.

1. beta-fructofuranosidase, EC 3.2.1.26
   H2O + Sucrose 6-phosphate => D-Fructose + D-Glucose 6-phosphate  (cytosol)
   MetaNetX MNXR82862

2. Alpha-Glucosidase, EC 3.2.1.20
   H2O + Maltose => 2 D-glucose  (cytosol)
   Genes: Staphylococcus_aureus_ST228_10497__.RAST.CDS.1381
   KEGG R00028; MetaNetX MNXR101350

3. maltose-6-phosphate hydrolase, EC 3.2.1.122
   H2O + Maltose 6-phosphate => D-Glucose 6-phosphate + D-glucose  (cytosol)
   MetaNetX MNXR93691

4. maltose O-acetyltransferase, EC 2.3.1.79
   Acetyl-CoA + Maltose <=> Acetyl-maltose + CoA  (cytosol)
   Genes: Staphylococcus_aureus_ST228_10497__.RAST.CDS.2408
   MetaNetX MNXR3392

5. trehalose-6-phosphate hydrolase, EC 3.2.1.93
   H2O + alpha,alpha-Trehalose 6-phosphate => D-Glucose 6-phosphate + D-glucose  (cytosol)
   Genes: Staphylococcus_aureus_ST228_10497__.RAST.CDS.425
   MetaNetX MNXR93690

Genes: Staphylococcus_aureus_ST228_10497__.RAST.CDS.1381, Staphylococcus_aureus_ST228_10497__.RAST.CDS.2408, Staphylococcus_aureus_ST228_10497__.RAST.CDS.425

Subsystem: Starch and sucrose metabolism